Pantothenate and CoA metabolism in Homo sapiens
Subsystem of Generic genome-scale metabolic model of Homo sapiens (QuantitativeBiology/ai-hackathon-humangem), a genome-scale metabolic model of Homo sapiens. It holds 25 reactions and 13 genes.

reaction | equation | compartment | EC | gene rule | PMID
Pantothenate Kinase, Mitochondrial | ATP + pantothenate -> ADP + D-4-phosphopantothenate + H+ | mitochondria | 2.7.1.33 | PANK2 | 11479594, 11923312, 12554685
ATP:pantothenate 4'-phosphotransferase | ATP + pantetheine -> ADP + H+ + phosphopantetheine | mitochondria | 2.7.1.33, 2.7.1.34 | PANK3 or PANK2 or PANK1 | 13163064, 15105273, 15659606
[Acyl-carrier-protein] 4'-pantetheine-phosphohydrolase | H+ + mitoApo-[ACP] + phosphopantetheine -> H2O + mitoACP | mitochondria | 3.1.4.14 | - | 5553404, 5671058
ATP:pantetheine-4'-phosphate adenylyltransferase | ATP + H+ + phosphopantetheine -> dephospho-CoA + PPi | mitochondria | 2.7.7.3 | COASY | 11923312, 11994049, 13163064, 15893380
ATP:dephospho-CoA 3'-phosphotransferase | ATP + dephospho-CoA -> ADP + CoA + H+ | mitochondria | 2.7.1.24 | COASY | 11923312, 11994049, 13163064, 15893380
ATP:pantothenate 4'-phosphotransferase | (R)-4-phosphopantothenoyl-cysteine + ADP + H+ <-> ATP + N-pantothenoylcysteine | mitochondria | 2.7.1.33 | PANK2 | 10625688, 13630913, 15105273, 15659606, 16040613
N-[(R)-4'-Phosphopantothenoyl]-L-cysteine carboxy-lyase | (R)-4-phosphopantothenoyl-cysteine + H+ -> CO2 + phosphopantetheine | mitochondria | 4.1.1.36 | - | 11923312, 13630913, 15893380, 4459135, 6061681
acid phosphatase 2, lysosomal (CoA) | CoA + H2O -> dephospho-CoA + Pi | lysosome | 3.1.3.2 | ACP2 | -
Lysosomal Acid Phosphorylase (CoA) | CoA + H2O -> dephospho-CoA + Pi | extracellular | - | - | -
pyrophasphatase (dephospho-CoA, extracellular) | dephospho-CoA + H2O -> AMP + 2 H+ + phosphopantetheine | extracellular | - | - | -
Phosphatase, Extracellular | H2O + phosphopantetheine -> pantetheine + Pi | extracellular | - | - | -
ATP:dephospho-CoA 3'-phosphotransferase | ATP + dephospho-CoA -> ADP + CoA + H+ | cytosol | 2.7.1.24 | COASY | 11923312, 11994049, 13163064, 15893380
[Acyl-carrier-protein] 4'-pantetheine-phosphohydrolase | [ACP] + H2O -> apo-[ACP] + H+ + phosphopantetheine | cytosol | 3.1.4.14 | - | 220505, 5671058
CoA:apo-[acyl-carrier-protein] pantetheinephosphotransferase | apo-[ACP] + CoA -> [ACP] + H+ + PAP | cytosol | 2.7.8.- | AASDHPPT | 12815048, 4561013
N-[(R)-4'-Phosphopantothenoyl]-L-cysteine carboxy-lyase | (R)-4-phosphopantothenoyl-cysteine + H+ <-> CO2 + phosphopantetheine | cytosol | 4.1.1.36 | PPCDC | 11923312, 13630913, 15893380, 4459135, 6061681
ATP:pantetheine-4'-phosphate adenylyltransferase | ATP + H+ + phosphopantetheine -> dephospho-CoA + PPi | cytosol | 2.7.7.3 | COASY | 11923312, 11994049, 13163064, 15893380
Dephospho-CoA nucleotidohydrolase | dephospho-CoA + H2O -> AMP + 2 H+ + phosphopantetheine | cytosol | 3.6.1.9 | ENPP3 or ENPP1 | 11579996, 11946484
pantetheine-4'-phosphate phosphohydrolase | H2O + phosphopantetheine -> pantetheine + Pi | cytosol | 3.1.3.110 | PANK4 | -
ATP:pantothenate 4'-phosphotransferase | ATP + pantetheine -> ADP + H+ + phosphopantetheine | cytosol | 2.7.1.33, 2.7.1.34 | PANK3 or PANK2 or PANK1 | 13163064, 15105273, 15659606
(R)-pantetheine amidohydrolase | H2O + pantetheine <-> cysteamine + pantothenate | cytosol | 3.5.1.92 | VNN1 or VNN2 | 13163064
ATP:pantothenate 4'-phosphotransferase | ATP + pantothenate -> ADP + D-4-phosphopantothenate + H+ | cytosol | 2.7.1.33 | PANK3 or PANK2 or PANK1 | 10625688, 11923312, 13630913, 15105273, 15659606, 15893380, 16040613, 17242360, 2995137, 2999132, 4337331, 7084227
(R)-4'-phosphopantothenate:L-cysteine ligase | CTP + cysteine + D-4-phosphopantothenate -> (R)-4-phosphopantothenoyl-cysteine + CMP + H+ + PPi | cytosol | 6.3.2.5 | PPCS | 11923312, 12906824, 15893380
ATP:pantothenate 4'-phosphotransferase | (R)-4-phosphopantothenoyl-cysteine + ADP + H+ <-> ATP + N-pantothenoylcysteine | cytosol | 2.7.1.33 | PANK3 or PANK2 or PANK1 | 10625688, 13630913, 15105273, 15659606, 16040613
N-((R)-Pantothenoyl)-L-cysteine carboxy-lyase | H+ + N-pantothenoylcysteine -> CO2 + pantetheine | cytosol | 4.1.1.30 | - | 13163064
Phosphopantothenate-Cysteine Ligase | ATP + cysteine + D-4-phosphopantothenate -> (R)-4-phosphopantothenoyl-cysteine + AMP + H+ + PPi | cytosol | 3.1.3.4 | PPCS | -